Pathway: Carbon metabolism - Mycetocola spongiae
KEGG pathway mspo01200
Organism: Mycetocola spongiae (Prokaryotes > Bacteria > Actinomycetota > Mycetocola)
Genes are placed on KEGG's reference pathway by orthology. The organism may not use every step.
Class: Pathway map

Carbon metabolism is the most basic aspect of life. This map presents an overall view of central carbon metabolism, where the number of carbons is shown for each compound denoted by a circle, excluding a cofactor (CoA, CoM, THF, or THMPT) that is replaced by an asterisk. The map contains carbon utilization pathways of glycolysis (map00010), pentose phosphate pathway (map00030), and citrate cycle (map00020), and six known carbon fixation pathways (map00710 and map00720) as well as some pathways of methane metabolism (map00680). The six carbon fixation pathways are: (1) reductive pentose phosphate cycle (Calvin cycle) in plants and cyanobacteria that perform oxygenic photosynthesis, (2) reductive citrate cycle in photosynthetic green sulfur bacteria and some chemolithoautotrophs, (3) 3-hydroxypropionate bi-cycle in photosynthetic green nonsulfur bacteria, two variants of 4-hydroxybutyrate pathways in Crenarchaeota called (4) hydroxypropionate-hydroxybutyrate cycle and (5) dicarboxylate-hydroxybutyrate cycle, and (6) reductive acetyl-CoA pathway in methanogenic bacteria.

Pentose phosphate pathway (Pentose phosphate cycle) (module M00004, complete in this genome)
Step 1: beta-D-Glucose 6-phosphate => D-Glucono-1,5-lactone 6-phosphate. beta-D-Glucose 6-phosphate + NADP+ <=> D-Glucono-1,5-lactone 6-phosphate + NADPH + H+ (R02736, EC 1.1.1.363, 1.1.1.49). Catalysed by glucose-6-phosphate 1-dehydrogenase: zwf (KXZ72_03265). Alternatively: beta-D-Glucose 6-phosphate + NAD+ <=> D-Glucono-1,5-lactone 6-phosphate + NADH + H+ (R10907, EC 1.1.1.363). Catalysed by glucose-6-phosphate 1-dehydrogenase: zwf.
Step 2: D-Glucono-1,5-lactone 6-phosphate => 6-Phospho-D-gluconate. D-Glucono-1,5-lactone 6-phosphate + H2O <=> 6-Phospho-D-gluconate (R02035, EC 3.1.1.31). Catalysed by 6-phosphogluconolactonase: pgl (KXZ72_03275).
Step 3: 6-Phospho-D-gluconate => D-Ribulose 5-phosphate. 6-Phospho-D-gluconate + NADP+ <=> D-Ribulose 5-phosphate + CO2 + NADPH + H+ (R01528, EC 1.1.1.44). Catalysed by 6-phosphogluconate dehydrogenase: gnd (KXZ72_09640), gndA (KXZ72_13550). Alternatively: 6-Phospho-D-gluconate + NAD+ <=> D-Ribulose 5-phosphate + CO2 + NADH + H+ (R10221, EC 1.1.1.343). Catalysed by 6-phosphogluconate dehydrogenase: gnd, gndA.
Step 4: D-Ribulose 5-phosphate <=> D-Xylulose 5-phosphate (R01529, EC 5.1.3.1). Catalysed by ribulose-phosphate 3-epimerase: rpe (KXZ72_02635).
Step 5: From the product of step 3: D-Ribulose 5-phosphate <=> D-Ribose 5-phosphate. D-Ribose 5-phosphate <=> D-Ribulose 5-phosphate (R01056, EC 5.3.1.6). Catalysed by ribose 5-phosphate isomerase B: KXZ72_00975, KXZ72_07170, KXZ72_09170.
Step 6: D-Ribose 5-phosphate + D-Xylulose 5-phosphate <=> Sedoheptulose 7-phosphate + D-Glyceraldehyde 3-phosphate. Sedoheptulose 7-phosphate + D-Glyceraldehyde 3-phosphate <=> D-Ribose 5-phosphate + D-Xylulose 5-phosphate (R01641, EC 2.2.1.1). Catalysed by transketolase: tkt (KXZ72_03250).
Step 7: Sedoheptulose 7-phosphate + D-Glyceraldehyde 3-phosphate <=> D-Erythrose 4-phosphate + D-Fructose 6-phosphate (R08575, EC 2.2.1.2). Catalysed by transaldolase: tal (KXZ72_03255).
Step 8: D-Erythrose 4-phosphate + D-Xylulose 5-phosphate <=> D-Fructose 6-phosphate + D-Glyceraldehyde 3-phosphate. D-Fructose 6-phosphate + D-Glyceraldehyde 3-phosphate <=> D-Erythrose 4-phosphate + D-Xylulose 5-phosphate (R01067, EC 2.2.1.1). Catalysed by transketolase: tkt.
Step 9: D-Fructose 6-phosphate <=> alpha-D-Glucose 6-phosphate. alpha-D-Glucose 6-phosphate <=> D-Fructose 6-phosphate (R13199, EC 5.3.1.9). Catalysed by glucose-6-phosphate isomerase: KXZ72_03260.
Step 10: alpha-D-Glucose 6-phosphate <=> beta-D-Glucose 6-phosphate (R02739, EC 5.3.1.9). Catalysed by glucose-6-phosphate isomerase: KXZ72_03260.

Glycolysis (Embden-Meyerhof pathway), glucose => pyruvate (module M00001, complete in this genome)
Step 1: alpha-D-Glucose => alpha-D-Glucose 6-phosphate. ATP + alpha-D-Glucose <=> ADP + alpha-D-Glucose 6-phosphate (R01786, EC 2.7.1.2). Catalysed by glucokinase: KXZ72_03740, KXZ72_06375, KXZ72_08495, KXZ72_08590. Alternatively: Polyphosphate + alpha-D-Glucose <=> Polyphosphate + alpha-D-Glucose 6-phosphate (R02189, EC 2.7.1.63). Catalysed by polyphosphate glucokinase: KXZ72_01975.
Step 2: alpha-D-Glucose 6-phosphate <=> D-Fructose 6-phosphate. Reaction R13199 (KXZ72_03260), as in step 9 of module M00004.
Step 3: D-Fructose 6-phosphate => D-Fructose 1,6-bisphosphate. ATP + D-Fructose 6-phosphate <=> ADP + D-Fructose 1,6-bisphosphate (R00756, EC 2.7.1.11). Catalysed by ATP-dependent phosphofructokinase / diphosphate-dependent phosphofructokinase: KXZ72_05340.
Step 4: D-Fructose 1,6-bisphosphate <=> Glycerone phosphate + D-Glyceraldehyde 3-phosphate (R01068, EC 4.1.2.13). Catalysed by fructose-bisphosphate aldolase, class II: fbaA (KXZ72_13835).
Step 5: Glycerone phosphate <=> D-Glyceraldehyde 3-phosphate. D-Glyceraldehyde 3-phosphate <=> Glycerone phosphate (R01015, EC 5.3.1.1). Catalysed by triosephosphate isomerase (TIM): tpiA (KXZ72_03320), KXZ72_07165.
Step 6: D-Glyceraldehyde 3-phosphate <=> 3-Phospho-D-glyceroyl phosphate. D-Glyceraldehyde 3-phosphate + Orthophosphate + NAD+ <=> 3-Phospho-D-glyceroyl phosphate + NADH + H+ (R01061, EC 1.2.1.12). Catalysed by glyceraldehyde 3-phosphate dehydrogenase (phosphorylating): gap (KXZ72_03330), KXZ72_03920.
Step 7: 3-Phospho-D-glyceroyl phosphate <=> 3-Phospho-D-glycerate. ATP + 3-Phospho-D-glycerate <=> ADP + 3-Phospho-D-glyceroyl phosphate (R01512, EC 2.7.2.3). Catalysed by phosphoglycerate kinase: KXZ72_03325.
Step 8: 3-Phospho-D-glycerate <=> 2-Phospho-D-glycerate. 2-Phospho-D-glycerate <=> 3-Phospho-D-glycerate (R01518, EC 5.4.2.11). Catalysed by 2,3-bisphosphoglycerate-dependent phosphoglycerate mutase: KXZ72_12550.
Step 9: 2-Phospho-D-glycerate <=> Phosphoenolpyruvate. 2-Phospho-D-glycerate <=> Phosphoenolpyruvate + H2O (R00658, EC 4.2.1.11). Catalysed by enolase 1/2/3: eno (KXZ72_13670).
Step 10: Phosphoenolpyruvate => Pyruvate. ATP + Pyruvate <=> ADP + Phosphoenolpyruvate (R00200, EC 2.7.1.40). Catalysed by pyruvate kinase: pyk (KXZ72_02710).

Citrate cycle (TCA cycle, Krebs cycle) (module M00009, complete in this genome)
Step 1: Acetyl-CoA + Oxaloacetate <=> Citrate. Citrate + CoA <=> Acetyl-CoA + H2O + Oxaloacetate (R00351, EC 2.3.3.1). Catalysed by citrate synthase: KXZ72_14040.
Step 2: Citrate => Isocitrate. Citrate <=> cis-Aconitate + H2O (R01325, EC 4.2.1.3). Catalysed by aconitate hydratase: acnA (KXZ72_02150). Then: Isocitrate <=> cis-Aconitate + H2O (R01900, EC 4.2.1.3). Catalysed by aconitate hydratase: acnA. Alternatively: Citrate <=> Isocitrate (R01324, EC 4.2.1.3). Catalysed by aconitate hydratase: acnA.
Step 3: Isocitrate => 2-Oxoglutarate. Isocitrate + NADP+ <=> Oxalosuccinate + NADPH + H+ (R01899, EC 1.1.1.42). Catalysed by isocitrate dehydrogenase: KXZ72_12120. Then: Oxalosuccinate <=> 2-Oxoglutarate + CO2 (R00268, EC 1.1.1.42). Catalysed by isocitrate dehydrogenase: KXZ72_12120. Alternatively: Isocitrate + NADP+ <=> 2-Oxoglutarate + CO2 + NADPH + H+ (R00267, EC 1.1.1.42). Catalysed by isocitrate dehydrogenase: KXZ72_12120.
Step 4: 2-Oxoglutarate + Enzyme N6-(lipoyl)lysine => [Dihydrolipoyllysine-residue succinyltransferase] S-succinyldihydrolipoyllysine. 2-Oxoglutarate + Thiamin diphosphate <=> 3-Carboxy-1-hydroxypropyl-ThPP + CO2 (R00621, EC 1.2.4.2). Catalysed by multifunctional 2-oxoglutarate metabolism enzyme: KXZ72_06365. Then: 3-Carboxy-1-hydroxypropyl-ThPP + Enzyme N6-(lipoyl)lysine <=> [Dihydrolipoyllysine-residue succinyltransferase] S-succinyldihydrolipoyllysine + Thiamin diphosphate (R03316, EC 1.2.4.2). Catalysed by multifunctional 2-oxoglutarate metabolism enzyme: KXZ72_06365. Alternatively: 2-Oxoglutarate + Enzyme N6-(lipoyl)lysine <=> [Dihydrolipoyllysine-residue succinyltransferase] S-succinyldihydrolipoyllysine + CO2 (R01700, EC 1.2.4.2). Catalysed by multifunctional 2-oxoglutarate metabolism enzyme: KXZ72_06365.
Step 5: [Dihydrolipoyllysine-residue succinyltransferase] S-succinyldihydrolipoyllysine => Succinyl-CoA + Enzyme N6-(dihydrolipoyl)lysine. Succinyl-CoA + Enzyme N6-(dihydrolipoyl)lysine <=> CoA + [Dihydrolipoyllysine-residue succinyltransferase] S-succinyldihydrolipoyllysine (R02570, EC 2.3.1.61). Catalysed by multifunctional 2-oxoglutarate metabolism enzyme: KXZ72_06365.
Step 6: Enzyme N6-(dihydrolipoyl)lysine => Enzyme N6-(lipoyl)lysine. Enzyme N6-(dihydrolipoyl)lysine + NAD+ <=> Enzyme N6-(lipoyl)lysine + NADH + H+ (R07618, EC 1.8.1.4). Catalysed by dihydrolipoyl dehydrogenase: lpdA (KXZ72_02040).
Step 7: Succinyl-CoA <=> Succinate. ATP + Succinate + CoA <=> ADP + Orthophosphate + Succinyl-CoA (R00405, EC 6.2.1.5). Catalysed by succinyl-CoA synthetase alpha subunit: sucD (KXZ72_12035); succinyl-CoA synthetase beta subunit: sucC (KXZ72_12030).
Step 8: Succinate <=> Fumarate. Quinone + Succinate <=> Hydroquinone + Fumarate (R02164, EC 1.3.5.1). Catalysed by succinate dehydrogenase flavoprotein subunit: KXZ72_04390, sdhA (KXZ72_07070); succinate dehydrogenase iron-sulfur subunit: KXZ72_07075; succinate dehydrogenase cytochrome b subunit: sdhC (KXZ72_07060); succinate dehydrogenase membrane anchor subunit: KXZ72_07065.
Step 9: Fumarate <=> (S)-Malate. (S)-Malate <=> Fumarate + H2O (R01082, EC 4.2.1.2). Catalysed by fumarate hydratase, class II: KXZ72_13800.
Step 10: (S)-Malate => Oxaloacetate. (S)-Malate + NAD+ <=> Oxaloacetate + NADH + H+ (R00342, EC 1.1.1.37). Catalysed by malate dehydrogenase: KXZ72_10255. Alternatively: (S)-Malate + Quinone <=> Oxaloacetate + Hydroquinone (R00361, EC 1.1.5.4). Catalysed by malate dehydrogenase (quinone): KXZ72_07480.

Formaldehyde assimilation, ribulose monophosphate pathway (module M00345, complete in this genome)
Step 1: D-Ribulose 5-phosphate + Formaldehyde <=> D-arabino-Hex-3-ulose 6-phosphate (R05338, EC 4.1.2.43). Catalysed by 3-hexulose-6-phosphate synthase / 6-phospho-3-hexuloisomerase: KXZ72_11835.
Step 2: D-arabino-Hex-3-ulose 6-phosphate <=> D-Fructose 6-phosphate (R05339, EC 5.3.1.27). Catalysed by 3-hexulose-6-phosphate synthase / 6-phospho-3-hexuloisomerase: KXZ72_11835.
Step 3: D-Fructose 6-phosphate => D-Fructose 1,6-bisphosphate. Reaction R00756 (KXZ72_05340), as in step 3 of module M00001.
Step 4: D-Fructose 1,6-bisphosphate <=> D-Glyceraldehyde 3-phosphate. Reaction R01068 (fbaA), as in step 4 of module M00001.

Glyoxylate cycle (module M00012, complete in this genome)
Step 1: Acetyl-CoA + Oxaloacetate <=> Citrate. Reaction R00351 (KXZ72_14040), as in step 1 of module M00009.
Step 2: Citrate => cis-Aconitate. Reaction R01325 (acnA), as in step 2 of module M00009.
Step 3: cis-Aconitate => Isocitrate. Reaction R01900 (acnA), as in step 2 of module M00009.
Step 4: Isocitrate => Glyoxylate. Isocitrate <=> Succinate + Glyoxylate (R00479, EC 4.1.3.1). Catalysed by isocitrate/methylisocitrate lyase: aceA (KXZ72_04010).
Step 5: Acetyl-CoA + Glyoxylate <=> (S)-Malate. (S)-Malate + CoA <=> Acetyl-CoA + H2O + Glyoxylate (R00472, EC 2.3.3.9). Catalysed by malate synthase: aceB (KXZ72_04005).
Step 6: (S)-Malate <=> Oxaloacetate. Reaction R00342 (KXZ72_10255), as in step 10 of module M00009.

Glycine cleavage system (module M00621, complete in this genome)
Step 1: Glycine + Lipoylprotein <=> [Protein]-S8-aminomethyldihydrolipoyllysine + CO2 (R03425, EC 1.4.4.2). Catalysed by glycine cleavage system P protein (glycine dehydrogenase): gcvP (KXZ72_09755).
Step 2: [Protein]-S8-aminomethyldihydrolipoyllysine + Tetrahydrofolate <=> Dihydrolipoylprotein + 5,10-Methylenetetrahydrofolate + Ammonia (R04125, EC 2.1.2.10). Catalysed by glycine cleavage system T protein (aminomethyltransferase): gcvT (KXZ72_09750).
Step 3: Dihydrolipoylprotein => Lipoylprotein. Dihydrolipoylprotein + NAD+ <=> Lipoylprotein + NADH + H+ (R03815, EC 1.8.1.4). Catalysed by dihydrolipoyl dehydrogenase: lpdA.
Step 4: From the substrate of step 2: Glycine + Tetrahydrofolate => Ammonia + 5,10-Methylenetetrahydrofolate. Glycine + Tetrahydrofolate + NAD+ <=> 5,10-Methylenetetrahydrofolate + Ammonia + CO2 + NADH + H+ (R01221, EC 1.4.1.27). Catalysed by glycine cleavage system P protein (glycine dehydrogenase): gcvP; dihydrolipoyl dehydrogenase: lpdA; glycine cleavage system T protein (aminomethyltransferase): gcvT; glycine cleavage system H protein: gcvH (KXZ72_09745).

Serine biosynthesis, glycerate-3P => serine (module M00020, complete in this genome)
Step 1: 3-Phospho-D-glycerate => 3-Phosphonooxypyruvate. 3-Phospho-D-glycerate + NAD+ <=> 3-Phosphonooxypyruvate + NADH + H+ (R01513, EC 1.1.1.95). Catalysed by D-3-phosphoglycerate dehydrogenase / 2-oxoglutarate reductase: KXZ72_13070, serA (KXZ72_14530).
Step 2: 3-Phosphonooxypyruvate => O-Phospho-L-serine. O-Phospho-L-serine + 2-Oxoglutarate <=> 3-Phosphonooxypyruvate + L-Glutamate (R04173, EC 2.6.1.52). Catalysed by phosphoserine aminotransferase: serC (KXZ72_12700).
Step 3: O-Phospho-L-serine => L-Serine. O-Phospho-L-serine + H2O <=> L-Serine + Orthophosphate (R00582, EC 3.1.3.3). Catalysed by phosphoserine phosphatase: serB (KXZ72_03110).

Cysteine biosynthesis, serine => cysteine (module M00021, complete in this genome)
Step 1: L-Serine => O-Acetyl-L-serine. L-Serine + Acetyl-CoA <=> O-Acetyl-L-serine + CoA (R00586, EC 2.3.1.30). Catalysed by serine O-acetyltransferase: cysE (KXZ72_05675).
Step 2: O-Acetyl-L-serine + Hydrogen sulfide => L-Cysteine. O-Acetyl-L-serine + Hydrogen sulfide <=> L-Cysteine + Acetate (R00897, EC 2.5.1.47). Catalysed by cysteine synthase: cysK (KXZ72_05670), KXZ72_09215.

Phosphate acetyltransferase-acetate kinase pathway, acetyl-CoA => acetate (module M00579, complete in this genome)
Step 1: Acetyl-CoA <=> Acetyl phosphate. Acetyl-CoA + Orthophosphate <=> CoA + Acetyl phosphate (R00230, EC 2.3.1.8). Catalysed by phosphate acetyltransferase: pta (KXZ72_07555).
Step 2: Acetyl phosphate <=> Acetate. ATP + Acetate <=> ADP + Acetyl phosphate (R00315, EC 2.7.2.1). Catalysed by acetate kinase: KXZ72_07550.

Reductive pentose phosphate cycle (Calvin cycle) (module M00165, partly present)
Step 1: CO2 + D-Ribulose 1,5-bisphosphate => 3-Phospho-D-glycerate. Reaction R00024. No gene is listed for this step.
Step 2: 3-Phospho-D-glycerate <=> 3-Phospho-D-glyceroyl phosphate. Reaction R01512 (KXZ72_03325), as in step 7 of module M00001.
Step 3: 3-Phospho-D-glyceroyl phosphate <=> D-Glyceraldehyde 3-phosphate. Reaction R01061 (gap, KXZ72_03920), as in step 6 of module M00001.
Step 4: D-Glyceraldehyde 3-phosphate <=> Glycerone phosphate. Reaction R01015 (tpiA, KXZ72_07165), as in step 5 of module M00001.
Step 5: D-Glyceraldehyde 3-phosphate + Glycerone phosphate <=> D-Fructose 1,6-bisphosphate. Reaction R01068 (fbaA), as in step 4 of module M00001.
Step 6: D-Fructose 1,6-bisphosphate => D-Fructose 6-phosphate. D-Fructose 1,6-bisphosphate + H2O <=> D-Fructose 6-phosphate + Orthophosphate (R00762, EC 3.1.3.11). Catalysed by fructose-1,6-bisphosphatase II: KXZ72_13840, glpX (KXZ72_13845).
Step 7: D-Fructose 6-phosphate + D-Glyceraldehyde 3-phosphate <=> D-Erythrose 4-phosphate + D-Xylulose 5-phosphate. Reaction R01067 (tkt), as in step 8 of module M00004.
Step 8: D-Erythrose 4-phosphate + Glycerone phosphate => Sedoheptulose 1,7-bisphosphate. Sedoheptulose 1,7-bisphosphate <=> Glycerone phosphate + D-Erythrose 4-phosphate (R01829, EC 4.1.2.13). Catalysed by fructose-bisphosphate aldolase, class II: fbaA.
Step 9: From the product of step 7: D-Erythrose 4-phosphate + D-Fructose 6-phosphate <=> Sedoheptulose 7-phosphate + D-Glyceraldehyde 3-phosphate. Reaction R08575 (tal), as in step 7 of module M00004.
Step 10: From the product of step 8: Sedoheptulose 1,7-bisphosphate => Sedoheptulose 7-phosphate. Reaction R01845. No gene is listed for this step.
Step 11: Sedoheptulose 7-phosphate + D-Glyceraldehyde 3-phosphate <=> D-Ribose 5-phosphate + D-Xylulose 5-phosphate. Reaction R01641 (tkt), as in step 6 of module M00004.
Step 12: D-Ribose 5-phosphate <=> D-Ribulose 5-phosphate. Reaction R01056 (KXZ72_00975, KXZ72_07170, KXZ72_09170), as in step 5 of module M00004.
Step 13: From the product of step 11: D-Xylulose 5-phosphate <=> D-Ribulose 5-phosphate. Reaction R01529 (rpe), as in step 4 of module M00004.
Step 14: D-Ribulose 5-phosphate => D-Ribulose 1,5-bisphosphate. Reaction R01523. No gene is listed for this step.

Methylcitrate cycle (module M00982, partly present)
Step 1: Oxaloacetate + Propanoyl-CoA <=> 2-Methylcitrate. Reaction R00931. No gene is listed for this step.
Step 2: 2-Methylcitrate => 2-Methyl-trans-aconitate. Reaction R11263. No gene is listed for this step.
Step 3: 2-Methyl-trans-aconitate => (Z)-But-2-ene-1,2,3-tricarboxylate. Reaction R11264. No gene is listed for this step.
* Alternative to steps 2-3: 2-Methylcitrate => (Z)-But-2-ene-1,2,3-tricarboxylate. 2-Methylcitrate <=> (Z)-But-2-ene-1,2,3-tricarboxylate + H2O (R04424, EC 4.2.1.79). Catalysed by 2-methylcitrate dehydratase: KXZ72_02890.
Step 4: (Z)-But-2-ene-1,2,3-tricarboxylate <=> (2S,3R)-3-Hydroxybutane-1,2,3-tricarboxylate. (2S,3R)-3-Hydroxybutane-1,2,3-tricarboxylate <=> (Z)-But-2-ene-1,2,3-tricarboxylate + H2O (R04425, EC 4.2.1.99). Catalysed by aconitate hydratase A / 2-methylisocitrate dehydratase: acnA.
Step 5: (2S,3R)-3-Hydroxybutane-1,2,3-tricarboxylate <=> Succinate. (2S,3R)-3-Hydroxybutane-1,2,3-tricarboxylate <=> Pyruvate + Succinate (R00409, EC 4.1.3.30). Catalysed by isocitrate/methylisocitrate lyase: aceA.
Step 6: Succinate <=> Fumarate. Reaction R02164 (KXZ72_04390, sdhA, KXZ72_07075, sdhC, KXZ72_07065), as in step 8 of module M00009.
Step 7: Fumarate <=> (S)-Malate. Reaction R01082 (KXZ72_13800), as in step 9 of module M00009.
Step 8: (S)-Malate => Oxaloacetate. Reaction R00342 (KXZ72_10255), as in step 10 of module M00009. Alternatively: Reaction R00361 (KXZ72_07480), as in step 10 of module M00009.

Semi-phosphorylative Entner-Doudoroff pathway, gluconate => glycerate-3P (module M00308, partly present)
Step 1: D-Gluconic acid => 2-Dehydro-3-deoxy-D-gluconate. Reaction R01538. No gene is listed for this step.
Step 2: 2-Dehydro-3-deoxy-D-gluconate => 2-Dehydro-3-deoxy-6-phospho-D-gluconate. ATP + 2-Dehydro-3-deoxy-D-gluconate <=> ADP + 2-Dehydro-3-deoxy-6-phospho-D-gluconate (R01541, EC 2.7.1.45). Catalysed by 2-dehydro-3-deoxygluconokinase: KXZ72_07805.
Step 3: 2-Dehydro-3-deoxy-6-phospho-D-gluconate <=> D-Glyceraldehyde 3-phosphate + Pyruvate (R05605, EC 4.1.2.14). Catalysed by 2-dehydro-3-deoxyphosphogluconate aldolase / (4S)-4-hydroxy-2-oxoglutarate aldolase: KXZ72_07790.
Step 4: D-Glyceraldehyde 3-phosphate <=> 3-Phospho-D-glyceroyl phosphate. Reaction R01061 (gap, KXZ72_03920), as in step 6 of module M00001.
Step 5: 3-Phospho-D-glyceroyl phosphate <=> 3-Phospho-D-glycerate. Reaction R01512 (KXZ72_03325), as in step 7 of module M00001.

Further reactions
* Acetyl-CoA => Malonyl-CoA. ATP + Acetyl-CoA + HCO3- <=> ADP + Orthophosphate + Malonyl-CoA (R00742, EC 6.4.1.2). Catalysed by acetyl-CoA/propionyl-CoA/long-chain acyl-CoA carboxylase, biotin carboxylase, biotin carboxyl carrier protein: KXZ72_04910, KXZ72_06880.
* Propanoyl-CoA => (S)-Methylmalonyl-CoA. ATP + Propanoyl-CoA + HCO3- <=> ADP + Orthophosphate + (S)-Methylmalonyl-CoA (R01859, EC 6.4.1.3). Catalysed by acetyl-CoA/propionyl-CoA/long-chain acyl-CoA carboxylase, biotin carboxylase, biotin carboxyl carrier protein: KXZ72_04910, KXZ72_06880; propionyl-CoA/long-chain acyl-CoA carboxylase carboxyl transferase subunit: KXZ72_06845.
* Acetoacetyl-CoA <=> Acetyl-CoA. 2 Acetyl-CoA <=> CoA + Acetoacetyl-CoA (R00238, EC 2.3.1.9). Catalysed by acetyl-CoA C-acetyltransferase: KXZ72_02545.
* Pyruvate => Oxaloacetate. ATP + Pyruvate + HCO3- <=> ADP + Orthophosphate + Oxaloacetate (R00344, EC 6.4.1.1). Catalysed by pyruvate carboxylase: KXZ72_03775.
* Hydrogen peroxide => Oxygen. 2 Hydrogen peroxide <=> Oxygen + 2 H2O (R00009, EC 1.11.1.6). Catalysed by catalase: KXZ72_06585.
* Glycine => L-Serine. 5,10-Methylenetetrahydrofolate + Glycine + H2O <=> Tetrahydrofolate + L-Serine (R00945, EC 2.1.2.1). Catalysed by glycine hydroxymethyltransferase: KXZ72_12315.
* (S)-Malate <=> Pyruvate. (S)-Malate + NAD+ <=> Pyruvate + CO2 + NADH + H+ (R00214, EC 1.1.1.38). Catalysed by malate dehydrogenase (oxaloacetate-decarboxylating): KXZ72_12380.
* Acetate => Acetyl-CoA. ATP + Acetate + CoA <=> AMP + Diphosphate + Acetyl-CoA (R00235, EC 6.2.1.1). Catalysed by acetyl-CoA synthetase: KXZ72_04115, acs (KXZ72_07425), acs (KXZ72_10250).
* 10-Formyltetrahydrofolate => 5,10-Methenyltetrahydrofolate. 5,10-Methenyltetrahydrofolate + H2O <=> 10-Formyltetrahydrofolate + H+ (R01655, EC 3.5.4.9). Catalysed by methylenetetrahydrofolate dehydrogenase (NADP+) / methenyltetrahydrofolate cyclohydrolase: KXZ72_12320.
* 5,10-Methenyltetrahydrofolate => 5,10-Methylenetetrahydrofolate. 5,10-Methylenetetrahydrofolate + NADP+ <=> 5,10-Methenyltetrahydrofolate + NADPH (R01220, EC 1.5.1.5). Catalysed by methylenetetrahydrofolate dehydrogenase (NADP+) / methenyltetrahydrofolate cyclohydrolase: KXZ72_12320.
* Propanoyl-CoA => Propenoyl-CoA. Propanoyl-CoA + Oxygen <=> Propenoyl-CoA + Hydrogen peroxide (R12356, EC 1.3.3.6). Catalysed by acyl-CoA oxidase: KXZ72_11000.
* D-Ribose 5-phosphate <=> 5-Phospho-alpha-D-ribose 1-diphosphate. ATP + D-Ribose 5-phosphate <=> AMP + 5-Phospho-alpha-D-ribose 1-diphosphate (R01049, EC 2.7.6.1). Catalysed by ribose-phosphate pyrophosphokinase: KXZ72_13490.
* Pyruvate => Acetyl-CoA. Pyruvate + CoA + NAD+ <=> Acetyl-CoA + CO2 + NADH + H+ (R00209, EC 1.2.1.104). Catalysed by pyruvate dehydrogenase E1 component subunit alpha: pdhA (KXZ72_12465); pyruvate dehydrogenase E1 component subunit beta: KXZ72_12470; pyruvate dehydrogenase E1 component: aceE (KXZ72_01900); dihydrolipoyl dehydrogenase: lpdA; pyruvate dehydrogenase E2 component (dihydrolipoyllysine-residue acetyltransferase): KXZ72_02035, KXZ72_12475.
* Butanoyl-CoA => Crotonoyl-CoA. Butanoyl-CoA + FAD <=> FADH2 + Crotonoyl-CoA (R01175, EC 1.3.3.6). Catalysed by acyl-CoA oxidase: KXZ72_11000.
* (S)-3-Hydroxybutanoyl-CoA <=> Acetoacetyl-CoA. (S)-3-Hydroxybutanoyl-CoA + NADP+ <=> Acetoacetyl-CoA + NADPH + H+ (R01976, EC 1.1.1.157). Catalysed by 3-hydroxybutyryl-CoA dehydrogenase: KXZ72_05150, KXZ72_08410, KXZ72_09165.
* 2-Oxoglutarate => Succinyl-CoA. 2-Oxoglutarate + CoA + NAD+ <=> Succinyl-CoA + CO2 + NADH + H+ (R08549, EC 1.2.1.105). Catalysed by dihydrolipoyl dehydrogenase: lpdA; multifunctional 2-oxoglutarate metabolism enzyme: KXZ72_06365.
* alpha-D-Glucose 6-phosphate <=> beta-D-Fructose 6-phosphate (R02740, EC 5.3.1.9). Catalysed by glucose-6-phosphate isomerase: KXZ72_03260.
* L-Serine => Ammonia + Pyruvate. L-Serine <=> Pyruvate + Ammonia (R00220, EC 4.3.1.17, 4.3.1.19). Catalysed by L-serine dehydratase: KXZ72_09740; threonine dehydratase: ilvA (KXZ72_13735).
* D-Gluconic acid => 6-Phospho-D-gluconate. ATP + D-Gluconic acid <=> ADP + 6-Phospho-D-gluconate (R01737, EC 2.7.1.12). Catalysed by gluconokinase: KXZ72_08115.

Modules complete in this genome
* Serine biosynthesis, glycerate-3P => serine (M00020)
* Cysteine biosynthesis, serine => cysteine (M00021)
* Formaldehyde assimilation, ribulose monophosphate pathway (M00345)
* Citrate cycle, first carbon oxidation, oxaloacetate => 2-oxoglutarate (M00010)
* Citrate cycle, second carbon oxidation, 2-oxoglutarate => oxaloacetate (M00011)
* Glyoxylate cycle (M00012)
* Glycolysis, core module involving three-carbon compounds (M00002)
* Pentose phosphate pathway (Pentose phosphate cycle) (M00004)
* PRPP biosynthesis, ribose-5P => PRPP (M00005)
* Pentose phosphate pathway, oxidative phase, glucose-6P => ribulose-5P (M00006)
* Glycolysis (Embden-Meyerhof pathway), glucose => pyruvate (M00001)
* Pentose phosphate pathway, non-oxidative phase, fructose-6P => ribose-5P (M00007)
* Citrate cycle (TCA cycle, Krebs cycle) (M00009)
* Glycine cleavage system (M00621)
* Phosphate acetyltransferase-acetate kinase pathway, acetyl-CoA => acetate (M00579)
* Pyruvate oxidation, pyruvate => acetyl-CoA (M00307)
